1311.983 (emmamglass/PATHGENN): Peptidoglycan biosynthesis
Organism: Streptococcus agalactiae
7 reactions and 11 genes.
The model file names no subsystems; reactions are grouped by the subsystem or pathway that their identifiers have in BiGG, VMH, KEGG or MetaCyc, so a group may be only a fragment of its pathway.
Gene identifiers with a prefix, such as sak:SAK_1424, appear to be sequence matches in KEGG and can belong to other species.

1. Udp-N-Acetylmuramoyl-L-Alanyl-D-Glutamate:L-Lysine Gamma-Ligase (Adp-Forming), EC 6.3.2.7
   L-Lysine + UDP-N-acetylmuramoyl-L-alanyl-D-glutamate + ATP -> UDP-N-acetylmuramoyl-L-alanyl-D-glutamyl-L-lysine + ADP + Phosphate + H+  (cytosol)
   Genes: sak:SAK_1424

2. Udp-N-Acetylmuramoyl-L-Alanyl-D-Glutamyl-L-Lysine:Alanyl-D-Alanine Ligase (Adp-Forming), EC 6.3.2.10
   ATP + Ala-Ala + UDP-N-acetylmuramoyl-L-alanyl-D-glutamyl-L-lysine <-> UDP-N-acetylmuramoyl-L-alanyl-D-glutamyl-L-lysyl-D-alanyl-D-alanine + ADP + Phosphate + H+  (cytosol)
   Genes: sag:SAG0768 or slac:SKTS_14590 or halk:CUU95_12670 or hmo:HM1_1592

3. Undecaprenyl-diphosphate phosphohydrolase, EC 3.6.1.27
   Bactoprenyl diphosphate + H2O -> Phosphate + 2 H+ + Undecaprenylphosphate  (cytosol)
   Genes: sag:SAG0138 or lsg:lse_1999 or sagm:BSA_14830 or psed:DM292_00360

4. Udpmurac(Oyl-L-Ala-D-Gamma-Glu-L-Lys-D-Ala-D-Ala):Undecaprenyl-Phosphate Phospho-N-Acetylmuramoyl-Pentapeptide-Transferase, EC 2.7.8.13
   Undecaprenylphosphate + UDPMurAc(oyl-L-Ala-D-gamma-Glu-L-Lys-D-Ala-D-Ala) <-> MurAc(oyl-L-Ala-D-gamma-Glu-L-Lys-D-Ala-D-Ala)-diphospho- undecaprenol + UMP  (cytosol)
   Genes: sag:SAG0288

5. Udp-N-Acetylmuramoyl-L-Alanyl-Gamma-D-Glutamyl-Meso-2,6-Diaminopimeloyl-D-Alanyl-D-Alanine:Undecaprenyl-Phosphate Phospho-N-Acetylmuramoyl-Pentapeptide-Transferase, EC 2.7.8.13
   Undecaprenylphosphate + UDP-N-acetylmuramoyl-L-alanyl-D-glutamyl-6-carboxy-L-lysyl-D-alanyl- D-alanine <-> Undecaprenyl-diphospho-N-acetylmuramoyl-L-alanyl-D-glutamyl-meso-2-6-diaminopimeloyl-D-alanyl-D-alanine + UMP  (cytosol)
   Genes: sag:SAG0288

6. Udp-N-Acetyl-D-Glucosamine:Undecaprenyl-Diphospho-N-Acetylmuramoyl-L-Alanyl-Gamma-D-Glutamyl-Meso-2,6-Diaminopimeloyl-D-Alanyl-D-Alanine 4-Beta-N-Acetylglucosaminlytransferase, EC 2.4.1.227
   Undecaprenyl-diphospho-N-acetylmuramoyl-L-alanyl-D-glutamyl-meso-2-6-diaminopimeloyl-D-alanyl-D-alanine + UDP-N-acetylglucosamine <-> Undecaprenyl-diphospho-N-acetylmuramoyl--N-acetylglucosamine-L-ala-D-glu-meso-2-6-diaminopimeloyl-D-ala-D-ala + UDP  (cytosol)
   Genes: sag:SAG0476

7. Udp-N-Acetyl-D-Glucosamine:N-Acetyl-Alpha-D-Muramyl(Oyl-L-Ala-Gamma-D-Glu-L-Lys-D-Ala-D-Ala)-Diphosphoundecaprenol 4-Beta-N-Acetylglucosaminlytransferase, EC 2.4.1.227
   UDP-N-acetylglucosamine + MurAc(oyl-L-Ala-D-gamma-Glu-L-Lys-D-Ala-D-Ala)-diphospho- undecaprenol <-> Undecaprenyl-diphospho-N-acetylmuramoyl-(N-acetylglucosamine)-L-alanyl-gamma-D-glutamyl-L-lysyl-D-alanyl-D-alanine + UDP  (cytosol)
   Genes: sag:SAG0476